One subsystem of AGORA2 Acinetobacter baumannii NIPH 527, a genome-scale metabolic model of Acinetobacter baumannii NIPH 527, version 2.01: 19 reactions and 19 genes.

reaction | equation | compartment | EC | gene rule | PMID
L-aspartate oxidase | L-aspartate + H2O + O2 → Hydrogen peroxide + Ammonium + Oxaloacetate | cytosol | 1.4.3.16 | F921_RS10595 | -
L-aspartate oxidase | L-aspartate + Fumarate → H+ + Iminoaspartate + Succinate | cytosol | 1.4.3.16 | - | -
quinolinate synthase | Dihydroxyacetone phosphate + Iminoaspartate → 2 H2O + phosphate + quinolinate(2-) | cytosol | 4.1.99.- | 1217635.3.3051.peg | -
Nicotinate-Nucleotide Diphosphorylase (Carboxylating) | 2 H+ + 5-Phospho-alpha-D-ribose 1-diphosphate + quinolinate(2-) → CO2 + Nicotinate D-ribonucleotide + Diphosphate | cytosol | 2.4.2.19 | 1217635.3.3653.peg | -
Nicotinate-Nucleotide Adenylyltransferase | ATP + H+ + Nicotinate D-ribonucleotide → Deamino-NAD+ + Diphosphate | cytosol | 2.7.7.1, 2.7.7.18 | 1217635.3.926_6.peg | -
NAD synthase (nh3) | ATP + Deamino-NAD+ + Ammonium → AMP + H+ + NAD+ + Diphosphate | cytosol | 6.3.1.5, 6.3.5.1 | 1217635.3.2914.peg | -
NAD Synthase (Glutamine-Hydrolysing) | ATP + Deamino-NAD+ + L-glutamine + H2O → AMP + L-glutamate + H+ + NAD+ + Diphosphate | cytosol | 6.3.5.1 | F921_RS20090 | -
Nicotinate-nucleotide dimethylbenzimidazole phosphoribosyltransferase | 5,6-Dimethylbenzimidazole + Nicotinate D-ribonucleotide → N1-(5-Phospho-alpha-D-ribosyl)-5,6-dimethylbenzimidazole + H+ + Nicotinate | cytosol | 2.4.2.21 | F921_RS15720 | -
NAPRTase | H+ + Nicotinate + 5-Phospho-alpha-D-ribose 1-diphosphate → Nicotinate D-ribonucleotide + Diphosphate | cytosol | 2.4.2.11 | F921_RS05125 | -
Nicotinate D-Ribonucleotide Phosphohydrolase | H2O + Nicotinate D-ribonucleotide → Nicotinate D-ribonucleoside + phosphate | cytosol | 3.1.3.-, 3.1.3.5 | F921_RS15230 | -
nucleotide phosphatase | H+ + Nicotinate + alpha-D-Ribose 1-phosphate ⇌ Nicotinate D-ribonucleoside + phosphate | cytosol | 2.4.2.1 | F921_RS04945 | -
L-aspartate oxidase | L-aspartate + O2 → Hydrogen peroxide + H+ + Iminoaspartate | cytosol | 1.4.3.16 | 1217635.3.946.peg | -
NAD Kinase | ATP + NAD+ → ADP + H+ + NADP+ | cytosol | 2.7.1.23 | F921_RS12175 | -
NAD kinase (dTTP) | dTTP + NAD+ → dTDP + H+ + NADP+ | cytosol | 2.7.1.23 | F921_RS12175 | -
Purine-Nucleoside Phosphorylase | phosphate + N-Ribosylnicotinamide ⇌ H+ + Nicotinamide + alpha-D-Ribose 1-phosphate | cytosol | 2.4.2.-, 2.4.2.1 | F921_RS04945 | -
Nicotinamide Ribotide (NMN) Synthetase | H+ + Nicotinamide + 5-Phospho-alpha-D-ribose 1-diphosphate → NMN + Diphosphate | cytosol | 2.4.2.12 | F921_RS14920 | -
nicotinamide-nucleotide adenylyltransferase | ATP + H+ + NMN → NAD+ + Diphosphate | cytosol | 2.7.7.1, 2.7.7.18 | F921_RS10500 | -
nicotinamidase | H2O + Nicotinamide → Nicotinate + Ammonium | cytosol | 3.5.1.19 | F921_RS04930 | -
NAD(P) transhydrogenase (B-specific) | NAD+ + NADPH ⇌ NADH + NADP+ | cytosol | 1.6.1.1 | F921_RS11555 or (F921_RS21285 or F921_RS21290) or F921_RS21280 | -

Genes: F921_RS10595, 1217635.3.946.peg, F921_RS12175, 1217635.3.2914.peg, F921_RS20090, F921_RS05125, F921_RS10500, F921_RS14920, F921_RS04930, 1217635.3.926_6.peg, F921_RS15720, 1217635.3.3653.peg, F921_RS04945, F921_RS15230, 1217635.3.3051.peg, F921_RS11555, F921_RS21285, F921_RS21290, F921_RS21280

Subsystem: NAD metabolism